# De Novo Triacylglycerol Biosynthesis TG(i-22:0/17:0/i-12:0) (SMP0107865, PW108906)

Organism: Rattus norvegicus
Category: Metabolic

## Summary
A triglyceride (TG, triacylglycerol, TAG, or triacylglyceride) is an ester derived from glycerol and three fatty acids. Triglycerides are the main constituents of body fat in humans and other animals, as well as vegetable fat. They are also present in the blood to enable the bidirectional transference of adipose fat and blood glucose from the liver, and are a major component of human skin oils (Wikipedia). De novo biosynthesis of triglycerides is also known as the phosphatidic acid pathway, and it is mainly associated with the liver and adipose tissue. All membrane-localized enzymes are coloured dark green in the image. First, dihydroxyacetone phosphate (or glycerone phosphate) from glycolysis is used by the cytosolic enzyme glycerol-3-phosphate dehydrogenase [NAD(+)] to synthesize sn-glycerol 3-phosphate. Second, the mitochondrial outer membrane enzyme glycerol-3-phosphate acyltransferase esterifies an acyl-group to the sn-1 position of sn-glycerol 3-phosphate to form 1-acyl-sn-glycerol 3-phosphate (lysophosphatidic acid or LPA). The next three steps are localized to the endoplasmic reticulum membrane. The enzyme 1-acyl-sn-glycerol-3-phosphate acyltransferase converts LPA into phosphatidic acid (1,2-diacyl-sn-glycerol 3-phosphate) by esterifying an acyl-group to the sn-2 position of the glycerol backbone. Next, magnesium-dependent phosphatidate phosphatase catalyzes the conversion of phosphatidic acid into diacylglycerol. Last, the enzyme diacylglycerol O-acyltransferase synthesizes triacylglycerol from diacylglycerol and a fatty acyl-CoA.

## Reactions and transport
1. NADH + Dihydroxyacetone phosphate + Hydrogen Ion => NAD + Glycerol 3-phosphate; catalyst: Glycerol-3-phosphate dehydrogenase [NAD(+)], cytoplasmic (Gpd1l)
2. Isodocosanoyl-CoA + Glycerol 3-phosphate => Coenzyme A + LPA(i-22:0/0:0); catalyst: Glycerol-3-phosphate acyltransferase 2, mitochondrial (Gpat2)
3. Transport: LPA(i-22:0/0:0) [Mitochondrial Outer Membrane] => LPA(i-22:0/0:0) [Endoplasmic Reticulum Membrane]
4. Heptadecanoyl-CoA + LPA(i-22:0/0:0) => Coenzyme A + PA(i-22:0/17:0); catalyst: 1-acylglycerol-3-phosphate O-acyltransferase 1
5. Water + PA(i-22:0/17:0) => DG(i-22:0/17:0/0:0) + Phosphate; catalyst: Lipin 2
6. DG(i-22:0/17:0/0:0) + Isododecanoyl-CoA => Coenzyme A + TG(i-22:0/17:0/i-12:0); catalyst: Diacylglycerol O-acyltransferase (Dgat1)

## Linked pathways
Glycolysis via Dihydroxyacetone phosphate

## Proteins
Glycerol-3-phosphate dehydrogenase [NAD(+)] (Gpd1l, D3ZAP9); Glycerol-3-phosphate acyltransferase 2, mitochondrial (Gpat2, D3ZI76); 1-acylglycerol-3-phosphate O-acyltransferase 1; Lipin 2; Diacylglycerol O-acyltransferase 1 (Dgat1, Q9ERM3)

## Metabolites
Coenzyme A; DG(i-22:0/17:0/0:0); Dihydroxyacetone phosphate; Glycerol 3-phosphate; Heptadecanoyl-CoA; Hydrogen Ion; Isodocosanoyl-CoA; Isododecanoyl-CoA; LPA(i-22:0/0:0); NAD; NADH; PA(i-22:0/17:0); Phosphate; TG(i-22:0/17:0/i-12:0); Water